Lysine degradation - Bacillus sp. V3
KEGG pathway bacv00310
Organism: Bacillus sp. V3 (Prokaryotes > Bacteria > Bacilli > Bacillus)
Genes are placed on KEGG's reference pathway by orthology. The organism may not use every step.
Only part of this genome's gene assignments is listed here.
Class: Metabolism > Amino acid metabolism

[Reactions]
  Glutarate + 2-Oxoglutarate => (S)-2-Hydroxyglutarate + Succinate. Glutarate + 2-Oxoglutarate + Oxygen <=> (S)-2-Hydroxyglutarate + Succinate + CO2 (R12216, EC 1.14.11.64). Catalysed by glutarate dioxygenase: csiD (I7V34_14230).
  (S)-2-Hydroxyglutarate => 2-Oxoglutarate. (S)-2-Hydroxyglutarate + Quinone <=> 2-Oxoglutarate + Hydroquinone (R12217, EC 1.1.5.13). Catalysed by (S)-2-hydroxyglutarate dehydrogenase: lhgO (I7V34_14220).
  Crotonoyl-CoA => (S)-3-Hydroxybutanoyl-CoA. (S)-3-Hydroxybutanoyl-CoA <=> Crotonoyl-CoA + H2O (R03026, EC 4.2.1.17). Catalysed by enoyl-CoA hydratase: I7V34_18945.
  Acetoacetyl-CoA => Acetyl-CoA. 2 Acetyl-CoA <=> CoA + Acetoacetyl-CoA (R00238, EC 2.3.1.9). Catalysed by acetyl-CoA C-acetyltransferase: I7V34_15570.
  [Dihydrolipoyllysine-residue succinyltransferase] S-glutaryldihydrolipoyllysine => Glutaryl-CoA. Glutaryl-CoA + Enzyme N6-(dihydrolipoyl)lysine <=> CoA + [Dihydrolipoyllysine-residue succinyltransferase] S-glutaryldihydrolipoyllysine (R02571, EC 2.3.1.61). Catalysed by 2-oxoglutarate dehydrogenase E2 component (dihydrolipoamide succinyltransferase): odhB (I7V34_07720).
  Enzyme N6-(dihydrolipoyl)lysine => Enzyme N6-(lipoyl)lysine. Enzyme N6-(dihydrolipoyl)lysine + NAD+ <=> Enzyme N6-(lipoyl)lysine + NADH + H+ (R07618, EC 1.8.1.4). Catalysed by dihydrolipoyl dehydrogenase: lpdA (I7V34_03065), lpdA (I7V34_09455), lpdA (I7V34_19025).
  L-Lysine <=> (3S)-3,6-Diaminohexanoate (R00461, EC 5.4.3.2). Catalysed by lysine 2,3-aminomutase: ablA (I7V34_08285).
  D-Lysine <=> 6-Amino-2-oxohexanoate. D-Lysine + 2-Oxo acid <=> 6-Amino-2-oxohexanoate + D-Amino acid (R02851, EC 2.6.1.21). Catalysed by D-alanine transaminase: dat (I7V34_11700).
  4-Trimethylammoniobutanal => 4-Trimethylammoniobutanoate. 4-Trimethylammoniobutanal + NAD+ + H2O <=> 4-Trimethylammoniobutanoate + NADH + H+ (R03283, EC 1.2.1.3). Catalysed by aldehyde dehydrogenase (NAD+): I7V34_12295.
